Organism: Yersinia kristensenii ATCC 33638
Category: Metabolite Pathway / Metabolic
Propagated by homology from SMP0002090

Description:
Methylglyoxal, also known as pyruvaldehyde, is a cytotoxic compound derived from pyruvic acid. In E. coli, there are at least eight pathways that are responsible for the detoxification of methylglyoxal. The first reaction in this pathway is the reduction of pyruvaldehyde to (S)-lactaldehyde, along with the cofactor NADH, catalyzed by 2,5-diketo-D-gluconic acid reductase subunits A and B. Following this, (S)-lactaldehyde is dehydrogenated into L-lactic acid by the lactaldehyde dehydrogenase enzyme, also using NAD as a cofactor. Finally, L-lactic acid is converted to pyruvic acid by L-lactate dehydrogenase in a reaction involving the reduction of an electron acceptor. Pyruvic acid is then used in glycolysis and pyruvate dehydrogenase pathways.

Pathway: Methylglyoxal Degradation IV (SMP0532704)